ROS detoxification in Salmonella enterica subsp enterica serovar Agona str 29 O 08
Subsystem of AGORA2 Salmonella enterica subsp enterica serovar Agona str 29 O 08, a genome-scale metabolic model of Salmonella enterica subsp enterica serovar Agona str 29 O 08, version 2.01. It holds 3 reactions and 9 genes.

reaction | equation | compartment | EC | gene rule | PMID
SPODM: Superoxide Dismutase | 2 H+ + 2 superoxide => Hydrogen peroxide + O2 | cytosol | 1.15.1.1 | SA29_RS17645 or (SA29_RS09685 or WP_000007294.1) or SA29_RS09725 or WP_000122632.1 | -
THIORDXi: hydrogen peroxide reductase (thioredoxin) | Hydrogen peroxide + Reduced thioredoxin => 2 H2O + Oxidized thioredoxin | cytosol | 1.11.1.7 | SA29_RS25305 | -
r0010: Hydrogen-Peroxide:Hydrogen-Peroxide Oxidoreductase Ec:1.11.1.6 | 2 Hydrogen peroxide => 2 H2O + O2 | cytosol | 1.11.1.6 | (SA29_RS17390 or WP_000019105.1 or SA29_RS09170) or (WP_000019105.1 or SA29_RS09170 or SA29_RS17390) | -